P3_C4 (Mvgnu/glyclact): Methionine Metabolism
Organism: an organism or community that the file does not name
24 reactions and 26 genes.
The model file names no subsystems; reactions are grouped by the subsystem or pathway that their identifiers have in BiGG, VMH, KEGG or MetaCyc, so a group may be only a fragment of its pathway.

- 1 2 dihydroxy 3 keto 5 methylthiopentene + O2 => 2-keto-4-methylthiobutyrate + Formate in the cytosol. 1 2 dihydroxy 3 keto 5 methylthiopentene dioxygenase  2 keto 4 methylthiobutyrate, encoded by ACBEEBDG_01217.
- L-Homoserine + Succinyl-CoA => CoA + O-Succinyl-L-homoserine in the cytosol. Homoserine O-succinyltransferase (EC 2.3.1.46), encoded by ACBEEBDG_04012.
- L-Cysteine + O-Succinyl-L-homoserine => L-Cystathionine + H+ + Succinate in the cytosol. O-succinylhomoserine lyase (L-cysteine) (EC 2.5.1.48), encoded by ACBEEBDG_01439 or ACBEEBDG_04011.
- L-Cystathionine + H2O => 2-Oxobutanoate + L-Cysteine + Ammonium in the cytosol. Cystathionine g lyase (EC 4.4.1.1), encoded by ACBEEBDG_02952 or ACBEEBDG_03234.
- L-Cystathionine + H2O => L-Homocysteine + Ammonium + Pyruvate in the cytosol. Cystathionine b-lyase (EC 4.4.1.8), encoded by ACBEEBDG_01440 or ACBEEBDG_02851.
- S-Adenosyl-L-homocysteine + H2O <=> Adenosine + L-Homocysteine in the cytosol. Adenosylhomocysteinase (EC 3.3.1.1), encoded by ACBEEBDG_03820.
- L-Homocysteine + L-Serine => L-Cystathionine + H2O in the cytosol. Cystathionine beta synthase (EC 4.2.1.22), encoded by ACBEEBDG_03233.
- S-Adenosyl-L-methionine + L-Homocysteine => S-Adenosyl-L-homocysteine + H+ + L-Methionine in the cytosol. Homocysteine S-methyltransferase (EC 2.1.1.10), encoded by ACBEEBDG_01087 or ACBEEBDG_04422.
- S-Adenosyl-L-homocysteine + H2O => Adenine + S-Ribosyl-L-homocysteine in the cytosol. S-adenosylhomocysteine nucleosidase (EC 3.2.2.9), encoded by ACBEEBDG_03232 or ACBEEBDG_03379 or ACBEEBDG_03820.
- S-Ribosyl-L-homocysteine => 4,5-dihydroxy-2,3-pentanedione + L-Homocysteine in the cytosol. S-ribosylhomocysteine cleavage enzyme (EC 4.4.1.21), encoded by ACBEEBDG_06758.
- ATP + 4,5-dihydroxy-2,3-pentanedione => ADP + (4S)-4-hydroxy-5-phosphonooxypentane-2,3-dione + H+ in the cytosol. Autoinducer-2 kinase, encoded by ACBEEBDG_01567.
- (4S)-4-hydroxy-5-phosphonooxypentane-2,3-dione => 3-hydroxy-5-phosphonooxypentane-2,4-dione in the cytosol. Phospho-AI-2 isomerase, encoded by ACBEEBDG_01628.
- CoA + 3-hydroxy-5-phosphonooxypentane-2,4-dione => Acetyl-CoA + Dihydroxyacetone phosphate in the cytosol. 3-hydroxy-2,4-pentadione 5-phosphate thiolase, encoded by ACBEEBDG_01569.
- Acetyl-CoA + L-Homoserine => O Acetyl L homoserine + CoA in the cytosol. Homoserine O trans acetylase (EC 2.3.1.31), encoded by ACBEEBDG_02864 or ACBEEBDG_04012.
- O Acetyl L homoserine + Methanethiol => Acetate + H+ + L-Methionine in the cytosol. O acetylhomoserine  thiol  lyase (EC 2.5.1.49), encoded by ACBEEBDG_04011.
- ATP + H2O + L-Methionine => S-Adenosyl-L-methionine + Phosphate + Diphosphate in the cytosol. Methionine adenosyltransferase (EC 2.5.1.6), encoded by ACBEEBDG_06595.
- S-Adenosyl-L-methionine + Cytosine <=> 5-Methylcytosine + S-Adenosyl-L-homocysteine + H+ in the cytosol. Cytosine 5 methyltransferase (EC 2.1.1.37), no gene assigned.
- H2O + L-Methionine => 2-Oxobutanoate + Methanethiol + Ammonium in the cytosol. Methionine g lyase (EC 4.4.1.11), encoded by ACBEEBDG_02952.
- O Acetyl L homoserine + Hydrogen sulfide => Acetate + H+ + L-Homocysteine in the cytosol. O acetylhomoserine  thiol  lyase (EC 2.5.1.49), encoded by ACBEEBDG_04011.
- 5-Methyltetrahydrofolate + L-Homocysteine => H+ + L-Methionine + 5,6,7,8-Tetrahydrofolate in the cytosol. Methionine synthase (EC 2.1.1.13), encoded by ACBEEBDG_01178 or ACBEEBDG_01435 or ACBEEBDG_05992.
- Hydrogen sulfide + O-Succinyl-L-homoserine <=> L-Homocysteine + Succinate + H+ in the cytosol. O succinylhomoserine lyase  H2S (EC 2.5.1.-, 2.5.1.48), encoded by ACBEEBDG_01439.
- H2O + O-Succinyl-L-homoserine => 2-Oxobutanoate + H+ + Ammonium + Succinate in the cytosol. O succinylhomoserine lyase  elimination   reversible (EC 2.5.1.48, 4.2.99.9), encoded by ACBEEBDG_01439.
- L-Methionine Sulfoxide + Reduced thioredoxin => H2O + L-Methionine + Oxidized thioredoxin in the cytosol. L-methionine-S-oxide reductase (EC 1.8.4.13, 1.8.4.14), encoded by ACBEEBDG_02767 or ACBEEBDG_02953 or ACBEEBDG_06537 or (ACBEEBDG_02953 and ACBEEBDG_06537).
- L-methionine-R-sulfoxide + Reduced thioredoxin => H2O + L-Methionine + Oxidized thioredoxin in the cytosol. L-methionine-R-sulfoxide reductase (EC 1.8.4.14), encoded by ACBEEBDG_02767 or ACBEEBDG_02953 or ACBEEBDG_06537 or (ACBEEBDG_02767 and ACBEEBDG_02953) or (ACBEEBDG_02953 and ACBEEBDG_06537).